# Cardiolipin Biosynthesis CL(14:0/16:0/i-16:0/18:0) (PW201705)

Organism: Homo sapiens
Category: Metabolic

## Summary
Cardiolipin (CL) is an important component of the inner mitochondrial membrane where it constitutes about 20% of the total lipid composition. It is essential for the optimal function of numerous enzymes that are involved in mitochondrial energy metabolism (Wikipedia). Cardiolipin biosynthesis occurs mainly in the mitochondria, but there also exists an alternative synthesis route for CDP-diacylglycerol that takes place in the endoplasmic reticulum. This second route may supplement this pathway. All membrane-localized enzymes are coloured dark green in the image. First, dihydroxyacetone phosphate (or glycerone phosphate) from glycolysis is used by the cytosolic enzyme glycerol-3-phosphate dehydrogenase [NAD(+)] to synthesize sn-glycerol 3-phosphate. Second, the mitochondrial outer membrane enzyme glycerol-3-phosphate acyltransferase esterifies an acyl-group to the sn-1 position of sn-glycerol 3-phosphate to form 1-acyl-sn-glycerol 3-phosphate (lysophosphatidic acid or LPA). Third, the enzyme 1-acyl-sn-glycerol-3-phosphate acyltransferase converts LPA into phosphatidic acid (PA or 1,2-diacyl-sn-glycerol 3-phosphate) by esterifying an acyl-group to the sn-2 position of the glycerol backbone. PA is then transferred to the inner mitochondrial membrane to continue cardiolipin synthesis. Fourth, magnesium-dependent phosphatidate cytidylyltransferase catalyzes the conversion of PA into CDP-diacylglycerol. Fifth, CDP-diacylglycerol--glycerol-3-phosphate 3-phosphatidyltransferase synthesizes phosphatidylglycerophosphate (PGP). Sixth, phosphatidylglycerophosphatase and protein-tyrosine phosphatase dephosphorylates PGP to form phosphatidylglycerol (PG). Last, cardiolipin synthase catalyzes the synthesis of cardiolipin by transferring a phosphatidyl group from a second CDP-diacylglycerol to PG. It requires a divalent metal cation cofactor.

## References
PMID 16678169, PMID 21173190, PMID 22409430, PMID 18238778, PMID 16460752